Butanoate metabolism in Chlamydia psittaci 08DC60
Subsystem of Path2Models BMID000000142238, a genome-scale metabolic model of Chlamydia psittaci 08DC60. It holds 3 reactions and 7 genes.
The model assigns no subsystems; reactions are grouped by the KEGG pathway of their KEGG reaction, so a group may be only a fragment of its pathway. Arrows are two-way because the pipeline did not curate directions.

reaction | equation | compartment | EC | gene rule | PMID
MNXR35686_i: Succinate:ubiquinone oxidoreductase | succinate(2-) + Ubiquinone <-> Ubiquinol + fumarate(2-) | intracellular | 1.3.5.1 | CPS0D_1043 or CPS0D_1044 or CPS0D_1045 | -
MNXR4175_i: Acetyl-CoA:formate C-acetyltransferase | CoA + pyruvate <-> acetyl-CoA(4-) + formate | intracellular | 1.97.1.4, 2.3.1.54 | CPS0D_0522 or CPS0D_0523 or CPS0D_0524 or CPS0D_1006 | -
MNXR56605_i: pyruvate:ferredoxin 2-oxidoreductase (CoA-acetylating) | H(+) + CO(2) + reduced ferredoxin + acetyl-CoA(4-) <-> CoA + oxidized ferredoxin + pyruvate | intracellular | 1.2.7.-, 1.2.7.1 | CPS0D_0522 or CPS0D_0523 or CPS0D_0524 or CPS0D_1006 | -

Genes: CPS0D_0522, CPS0D_0523, CPS0D_0524, CPS0D_1006, CPS0D_1043, CPS0D_1044, CPS0D_1045